Pathway: Microbial metabolism in diverse environments - Chryseobacterium scophthalmum (part 2 of 2)
KEGG pathway csco01120
Organism: Chryseobacterium scophthalmum (Prokaryotes > Bacteria > Bacteroidota > Chryseobacterium)
Derived from the reference map by orthology, which does not show that the pathway is active here.
Only part of this genome's gene assignments is listed here.

Further reactions:
  3'-Phosphoadenylyl sulfate <=> Sulfite. Thioredoxin + 3'-Phosphoadenylyl sulfate <=> Thioredoxin disulfide + Sulfite + Adenosine 3',5'-bisphosphate (R02021, EC 1.8.4.8). Catalysed by phosphoadenosine phosphosulfate reductase: ACLB9Y_10735.
  Sulfite <=> Hydrogen sulfide. Hydrogen sulfide + 3 NADP+ + 3 H2O <=> Sulfite + 3 NADPH + 3 H+ (R00858, EC 1.8.1.2). Catalysed by sulfite reductase (NADPH) flavoprotein alpha-component: ACLB9Y_06980.
  Thiosulfate <=> Tetrathionate. 2 Thiosulfate + Decylubiquinone <=> Tetrathionate + Decylubiquinol (R07177, EC 1.8.5.2). Catalysed by thiosulfate dehydrogenase (quinone): ACLB9Y_02980.
  Acetaldehyde <=> Acetate. Acetaldehyde + NAD+ + H2O <=> Acetate + NADH + H+ (R00710, EC 1.2.1.3). Catalysed by aldehyde dehydrogenase (NAD+): ACLB9Y_06320.
  Glycolate <=> Glyoxylate. Glycolate + NAD+ <=> Glyoxylate + NADH + H+ (R00717, EC 1.1.1.26). Catalysed by glyoxylate reductase: ACLB9Y_04300.
  Succinate + 2-Hydroxy-2,4-pentadienoate <=> 2-Hydroxy-6-oxonona-2,4-diene-1,9-dioate. 2-Hydroxy-2,4-pentadienoate + Succinate <=> 2-Hydroxy-6-oxonona-2,4-diene-1,9-dioate + H2O (R02603, EC 3.7.1.14). Catalysed by 2-hydroxy-6-oxonona-2,4-dienedioate hydrolase: ACLB9Y_18400.
  Fumarate + Acetoacetate <=> 4-Fumarylacetoacetate. Acetoacetate + Fumarate <=> 4-Fumarylacetoacetate + H2O (R01364, EC 3.7.1.2). Catalysed by fumarylacetoacetase: fahA (ACLB9Y_02620).
  (S)-Malate <=> Glyoxylate. (S)-Malate + CoA <=> Acetyl-CoA + H2O + Glyoxylate (R00472, EC 2.3.3.9). Catalysed by malate synthase: aceB (ACLB9Y_02165).
  Pyruvate <=> Phosphoenolpyruvate. ATP + Pyruvate <=> ADP + Phosphoenolpyruvate (R00200, EC 2.7.1.40). Catalysed by pyruvate kinase: pyk (ACLB9Y_00800).
  Pyruvate <=> Acetyl-CoA. Pyruvate + CoA + NAD+ <=> Acetyl-CoA + CO2 + NADH + H+ (R00209, EC 1.2.1.104). Catalysed by pyruvate dehydrogenase E1 component subunit alpha: pdhA (ACLB9Y_06915); pyruvate dehydrogenase E1 component subunit beta: ACLB9Y_02330; dihydrolipoyl dehydrogenase: lpdA (ACLB9Y_04475), lpdA (ACLB9Y_05980); pyruvate dehydrogenase E2 component (dihydrolipoyllysine-residue acetyltransferase): ACLB9Y_06920.
  Succinate semialdehyde <=> Succinate. Succinate semialdehyde + NAD+ + H2O <=> Succinate + NADH + H+ (R00713, EC 1.2.1.16). Catalysed by succinate-semialdehyde dehydrogenase / glutarate-semialdehyde dehydrogenase: ACLB9Y_00760.
  Succinate semialdehyde <=> Succinate. Succinate semialdehyde + NADP+ + H2O <=> Succinate + NADPH + H+ (R00714, EC 1.2.1.16, 1.2.1.79). Catalysed by succinate-semialdehyde dehydrogenase / glutarate-semialdehyde dehydrogenase: ACLB9Y_00760.
  (S)-3-Hydroxybutanoyl-CoA <=> Acetoacetyl-CoA. (S)-3-Hydroxybutanoyl-CoA + NADP+ <=> Acetoacetyl-CoA + NADPH + H+ (R01976, EC 1.1.1.157). Catalysed by 3-hydroxybutyryl-CoA dehydrogenase: ACLB9Y_01215, ACLB9Y_10615.
  2-Oxoglutarate <=> Succinyl-CoA. 2-Oxoglutarate + CoA + NAD+ <=> Succinyl-CoA + CO2 + NADH + H+ (R08549, EC 1.2.1.105). Catalysed by 2-oxoglutarate dehydrogenase E1 component: ACLB9Y_06285; dihydrolipoyl dehydrogenase: lpdA; 2-oxoglutarate dehydrogenase E2 component (dihydrolipoamide succinyltransferase): odhB (ACLB9Y_06290), ACLB9Y_06405.
  L-Glutamate <=> L-Glutamyl-tRNA(Glu). tRNA(Glu) + L-Glutamate + ATP <=> L-Glutamyl-tRNA(Glu) + Diphosphate + AMP (R05578, EC 6.1.1.17, 6.1.1.24). Catalysed by glutamyl-tRNA synthetase: gltX (ACLB9Y_00310).
  L-Glutamyl-tRNA(Glu) <=> (S)-4-Amino-5-oxopentanoate. L-Glutamyl-tRNA(Glu) + NADPH + H+ <=> (S)-4-Amino-5-oxopentanoate + tRNA(Glu) + NADP+ (R04109, EC 1.2.1.70). Catalysed by glutamyl-tRNA reductase: hemA (ACLB9Y_17235).
  (S)-4-Amino-5-oxopentanoate <=> 5-Aminolevulinate. 5-Aminolevulinate <=> (S)-4-Amino-5-oxopentanoate (R02272, EC 5.4.3.8). Catalysed by glutamate-1-semialdehyde 2,1-aminomutase: hemL (ACLB9Y_13100).
  5-Aminolevulinate <=> Porphobilinogen. 2 5-Aminolevulinate <=> Porphobilinogen + 2 H2O (R00036, EC 4.2.1.24). Catalysed by porphobilinogen synthase: hemB (ACLB9Y_03840).
  Porphobilinogen <=> Hydroxymethylbilane. 4 Porphobilinogen + H2O <=> Hydroxymethylbilane + 4 Ammonia (R00084, EC 2.5.1.61). Catalysed by hydroxymethylbilane synthase: hemC (ACLB9Y_17240).
  Hydroxymethylbilane <=> Uroporphyrinogen III. Hydroxymethylbilane <=> Uroporphyrinogen III + H2O (R03165, EC 4.2.1.75). Catalysed by uroporphyrinogen-III synthase: ACLB9Y_16755, ACLB9Y_17255.
  Isocitrate <=> Glyoxylate. Isocitrate <=> Succinate + Glyoxylate (R00479, EC 4.1.3.1). Catalysed by isocitrate/methylisocitrate lyase: aceA.
  3-Phospho-D-glycerate <=> 3-Phosphonooxypyruvate. 3-Phospho-D-glycerate + NAD+ <=> 3-Phosphonooxypyruvate + NADH + H+ (R01513, EC 1.1.1.95). Catalysed by D-3-phosphoglycerate dehydrogenase / 2-oxoglutarate reductase: ACLB9Y_05650, ACLB9Y_08260, ACLB9Y_19235.
  D-Glyceraldehyde 3-phosphate <=> 3-Phospho-D-glycerate. D-Glyceraldehyde 3-phosphate + NADP+ + H2O <=> 3-Phospho-D-glycerate + NADPH + H+ (R01058, EC 1.2.1.9). Catalysed by glyceraldehyde-3-phosphate dehydrogenase (NADP+): ACLB9Y_10205.
  D-Ribose 5-phosphate <=> 5-Phospho-alpha-D-ribose 1-diphosphate. ATP + D-Ribose 5-phosphate <=> AMP + 5-Phospho-alpha-D-ribose 1-diphosphate (R01049, EC 2.7.6.1). Catalysed by ribose-phosphate pyrophosphokinase: ACLB9Y_17295.
  L-Serine <=> O-Acetyl-L-serine. L-Serine + Acetyl-CoA <=> O-Acetyl-L-serine + CoA (R00586, EC 2.3.1.30). Catalysed by serine O-acetyltransferase: ACLB9Y_16455.
  L-Serine <=> 5,10-Methylenetetrahydromethanopterin. L-Serine + 5,6,7,8-Tetrahydromethanopterin <=> 5,10-Methylenetetrahydromethanopterin + Glycine + H2O (R09099, EC 2.1.2.1). Catalysed by glycine hydroxymethyltransferase: glyA.
  2-Phospho-D-glycerate <=> 3-Phospho-D-glycerate (R01518, EC 5.4.2.12). Catalysed by 2,3-bisphosphoglycerate-independent phosphoglycerate mutase: gpmI (ACLB9Y_08115).
  alpha-D-Glucose 6-phosphate <=> beta-D-Fructose 6-phosphate (R02740, EC 5.3.1.9). Catalysed by glucose-6-phosphate isomerase: pgi.
  Homogentisate <=> 4-Maleylacetoacetate. Homogentisate + Oxygen <=> 4-Maleylacetoacetate (R02519, EC 1.13.11.5). Catalysed by homogentisate 1,2-dioxygenase: ACLB9Y_02645.
  L-Aspartate 4-semialdehyde <=> (2S,4S)-4-Hydroxy-2,3,4,5-tetrahydrodipicolinate. L-Aspartate 4-semialdehyde + Pyruvate <=> (2S,4S)-4-Hydroxy-2,3,4,5-tetrahydrodipicolinate + H2O (R10147, EC 4.3.3.7). Catalysed by 4-hydroxy-tetrahydrodipicolinate synthase: ACLB9Y_08290, dapA (ACLB9Y_13600).
  L-2,4-Diaminobutanoate <=> 1,3-Diaminopropane. L-2,4-Diaminobutanoate <=> 1,3-Diaminopropane + CO2 (R07650, EC 4.1.1.86). Catalysed by L-2,4-diaminobutyrate decarboxylase: ACLB9Y_01445.
  3-Hydroxypimeloyl-CoA <=> 3-Oxopimeloyl-CoA. 3-Hydroxypimeloyl-CoA + NAD+ <=> 3-Oxopimeloyl-CoA + NADH + H+ (R05305, EC 1.1.1.35). Catalysed by 3-hydroxyacyl-CoA dehydrogenase: ACLB9Y_07885.
  3-Oxopimeloyl-CoA <=> Glutaryl-CoA. 3-Oxopimeloyl-CoA + CoA <=> Glutaryl-CoA + Acetyl-CoA (R05586, EC 2.3.1.16). Catalysed by acetyl-CoA acyltransferase: ACLB9Y_07895.
  Urea <=> HCO3- + Ammonia. Urea + 2 H2O <=> HCO3- + 2 Ammonia (R13420, EC 3.5.1.5). Catalysed by urease subunit alpha: ureC (ACLB9Y_11275); urease subunit beta: ureB (ACLB9Y_11270); urease subunit gamma: ureA (ACLB9Y_11265).
  Ammonia <=> L-Glutamine. ATP + L-Glutamate + Ammonia <=> ADP + Orthophosphate + L-Glutamine (R00253, EC 6.3.1.2). Catalysed by glutamine synthetase: ACLB9Y_17195.
  3'-Phosphoadenylyl sulfate <=> Adenylyl sulfate. 3'-Phosphoadenylyl sulfate + H2O <=> Adenylyl sulfate + Orthophosphate (R00508, EC 3.1.3.7). Catalysed by bifunctional oligoribonuclease and PAP phosphatase NrnA: ACLB9Y_00435.
  Thiosulfate <=> Sulfite. Thiosulfate + Cyanide ion <=> Sulfite + Thiocyanate (R01931, EC 2.8.1.1). Catalysed by thiosulfate/3-mercaptopyruvate sulfurtransferase: ACLB9Y_17625.
  UDP-glucose <=> UDP-glucuronate. UDP-glucose + H2O + 2 NAD+ <=> UDP-glucuronate + 2 NADH + 2 H+ (R00286, EC 1.1.1.22). Catalysed by UDPglucose 6-dehydrogenase: ACLB9Y_16315.
  Ethanol <=> Acetaldehyde. Ethanol + NADP+ <=> Acetaldehyde + NADPH + H+ (R00746, EC 1.1.1.2). Catalysed by alcohol dehydrogenase (NADP+): ACLB9Y_01165.
  Ethanol <=> Acetaldehyde. Ethanol + NAD+ <=> Acetaldehyde + NADH + H+ (R00754, EC 1.1.1.1). Catalysed by alcohol dehydrogenase, propanol-preferring: adhP (ACLB9Y_12985).
  D-Fructose 1-phosphate <=> Glycerone phosphate. D-Fructose 1-phosphate <=> Glycerone phosphate + D-Glyceraldehyde (R02568, EC 4.1.2.13). Catalysed by fructose-bisphosphate aldolase, class II: fbaA.
  beta-D-Glucose <=> D-Glucono-1,5-lactone. beta-D-Glucose + NAD+ <=> D-Glucono-1,5-lactone + NADH + H+ (R01520, EC 1.1.1.47). Catalysed by glucose 1-dehydrogenase: ACLB9Y_13625.
  D-Glucono-1,5-lactone <=> D-Gluconic acid. D-Glucono-1,5-lactone + H2O <=> D-Gluconic acid (R01519, EC 3.1.1.17). Catalysed by gluconolactonase: ACLB9Y_10320.
  beta-D-Glucose <=> D-Glucono-1,5-lactone. beta-D-Glucose + NADP+ <=> D-Glucono-1,5-lactone + NADPH + H+ (R01521, EC 1.1.1.47). Catalysed by glucose 1-dehydrogenase: ACLB9Y_13625.
  beta-D-Glucose <=> beta-D-Glucose 6-phosphate. ATP + beta-D-Glucose <=> ADP + beta-D-Glucose 6-phosphate (R01600, EC 2.7.1.2). Catalysed by glucokinase: ACLB9Y_11870; glucokinase: ACLB9Y_18595.
  alpha-D-Glucose <=> alpha-D-Glucose 6-phosphate. ATP + alpha-D-Glucose <=> ADP + alpha-D-Glucose 6-phosphate (R01786, EC 2.7.1.2). Catalysed by glucokinase: ACLB9Y_11870; glucokinase: ACLB9Y_18595.
  D-Glucose 1-phosphate <=> alpha-D-Glucose 6-phosphate (R00959, EC 5.4.2.2). Catalysed by phosphoglucomutase: ACLB9Y_07215.
  Cholesterol <=> Cholest-4-en-3-one. Cholesterol + Oxygen <=> Cholest-4-en-3-one + Hydrogen peroxide (R01459, EC 1.1.3.6). Catalysed by cholesterol oxidase: ACLB9Y_03990.
  D-Glucuronate <=> D-Fructuronate (R01482, EC 5.3.1.12). Catalysed by glucuronate isomerase: uxaC.
  Pyridoxamine <=> Pyridoxal. Pyridoxamine + H2O + Oxygen <=> Pyridoxal + Ammonia + Hydrogen peroxide (R01710, EC 1.4.3.5). Catalysed by pyridoxamine 5'-phosphate oxidase: pdxH (ACLB9Y_02375).
  Pyridoxine <=> Pyridoxal. Pyridoxine + Oxygen <=> Pyridoxal + Hydrogen peroxide (R01711, EC 1.4.3.5). Catalysed by pyridoxamine 5'-phosphate oxidase: pdxH.
  L-Threonine <=> Glycine. L-Threonine <=> Glycine + Acetaldehyde (R00751, EC 4.1.2.48). Catalysed by threonine aldolase: ACLB9Y_07275.
  L-Homoserine <=> L-Aspartate 4-semialdehyde. L-Homoserine + NAD+ <=> L-Aspartate 4-semialdehyde + NADH + H+ (R01773, EC 1.1.1.3). Catalysed by bifunctional aspartokinase / homoserine dehydrogenase 1: ACLB9Y_15625.
  L-Homoserine <=> L-Aspartate 4-semialdehyde. L-Homoserine + NADP+ <=> L-Aspartate 4-semialdehyde + NADPH + H+ (R01775, EC 1.1.1.3). Catalysed by bifunctional aspartokinase / homoserine dehydrogenase 1: ACLB9Y_15625.
  L-Homoserine <=> O-Succinyl-L-homoserine. Succinyl-CoA + L-Homoserine <=> CoA + O-Succinyl-L-homoserine (R01777, EC 2.3.1.46). Catalysed by homoserine O-acetyltransferase/O-succinyltransferase: ACLB9Y_15630.
  Pectin <=> Pectate. Pectin + n H2O <=> n Methanol + Pectate (R02362, EC 3.1.1.11). Catalysed by pectinesterase: ACLB9Y_14615, ACLB9Y_14650.
  Pectate <=> 4-(4-Deoxy-alpha-D-gluc-4-enuronosyl)-D-galacturonate. Pectate <=> 4-(4-Deoxy-alpha-D-gluc-4-enuronosyl)-D-galacturonate + Pectate (R02361, EC 4.2.2.2). Catalysed by pectate lyase: ACLB9Y_14675.
  L-Rhamnose <=> L-Rhamnulose (R02437, EC 5.3.1.14). Catalysed by L-rhamnose isomerase / sugar isomerase: ACLB9Y_09585.
  epsilon-Caprolactone <=> 6-Hydroxyhexanoic acid. epsilon-Caprolactone + H2O <=> 6-Hydroxyhexanoic acid (R03751, EC 3.1.1.17). Catalysed by gluconolactonase: ACLB9Y_10320.
  LL-2,6-Diaminoheptanedioate <=> meso-2,6-Diaminoheptanedioate (R02735, EC 5.1.1.7). Catalysed by diaminopimelate epimerase: dapF (ACLB9Y_09170).
  meso-2,6-Diaminoheptanedioate <=> L-Lysine. meso-2,6-Diaminoheptanedioate <=> L-Lysine + CO2 (R00451, EC 4.1.1.20). Catalysed by diaminopimelate decarboxylase: lysA (ACLB9Y_17055).
  D-Allose 6-phosphate <=> D-Allulose 6-phosphate (R09030, EC 5.3.1.6). Catalysed by ribose 5-phosphate isomerase B: rpiB.
  3-Hydroxy-3-(4-methylpent-3-en-1-yl)glutaryl-CoA <=> 7-Methyl-3-oxo-6-octenoyl-CoA. 3-Hydroxy-3-(4-methylpent-3-en-1-yl)glutaryl-CoA <=> 7-Methyl-3-oxo-6-octenoyl-CoA + Acetate (R08090, EC 4.1.3.4). Catalysed by hydroxymethylglutaryl-CoA lyase: ACLB9Y_17640.
  7-Methyl-3-oxo-6-octenoyl-CoA <=> 5-Methylhex-4-enoyl-CoA + Acetyl-CoA. 7-Methyl-3-oxo-6-octenoyl-CoA + CoA <=> 5-Methylhex-4-enoyl-CoA + Acetyl-CoA (R08091, EC 2.3.1.16). Catalysed by acetyl-CoA acyltransferase: ACLB9Y_07895.
  5-Methyl-3-oxo-4-hexenoyl-CoA <=> 3-Methylcrotonyl-CoA. 5-Methyl-3-oxo-4-hexenoyl-CoA + CoA <=> 3-Methylcrotonyl-CoA + Acetyl-CoA (R08095, EC 2.3.1.16). Catalysed by acetyl-CoA acyltransferase: ACLB9Y_07895.
  O-Phospho-L-serine <=> 3-Phosphonooxypyruvate. O-Phospho-L-serine + 2-Oxoglutarate <=> 3-Phosphonooxypyruvate + L-Glutamate (R04173, EC 2.6.1.52). Catalysed by phosphoserine aminotransferase: serC (ACLB9Y_08255).
  2,3,4,5-Tetrahydrodipicolinate <=> (2S,4S)-4-Hydroxy-2,3,4,5-tetrahydrodipicolinate. 2,3,4,5-Tetrahydrodipicolinate + NAD+ + H2O <=> (2S,4S)-4-Hydroxy-2,3,4,5-tetrahydrodipicolinate + NADH + H+ (R04198, EC 1.17.1.8). Catalysed by 4-hydroxy-tetrahydrodipicolinate reductase: dapB (ACLB9Y_02790).
  2,3,4,5-Tetrahydrodipicolinate <=> (2S,4S)-4-Hydroxy-2,3,4,5-tetrahydrodipicolinate. 2,3,4,5-Tetrahydrodipicolinate + NADP+ + H2O <=> (2S,4S)-4-Hydroxy-2,3,4,5-tetrahydrodipicolinate + NADPH + H+ (R04199, EC 1.17.1.8). Catalysed by 4-hydroxy-tetrahydrodipicolinate reductase: dapB.
  2,3,4,5-Tetrahydrodipicolinate <=> N-Succinyl-2-L-amino-6-oxoheptanedioate. Succinyl-CoA + 2,3,4,5-Tetrahydrodipicolinate + H2O <=> CoA + N-Succinyl-2-L-amino-6-oxoheptanedioate (R04365, EC 2.3.1.117). Catalysed by 2,3,4,5-tetrahydropyridine-2,6-dicarboxylate N-succinyltransferase: ACLB9Y_07675.
  N-Succinyl-LL-2,6-diaminoheptanedioate <=> N-Succinyl-2-L-amino-6-oxoheptanedioate. N-Succinyl-LL-2,6-diaminoheptanedioate + 2-Oxoglutarate <=> N-Succinyl-2-L-amino-6-oxoheptanedioate + L-Glutamate (R04475, EC 2.6.1.17). Catalysed by acetylornithine/N-succinyldiaminopimelate aminotransferase: ACLB9Y_02350, ACLB9Y_08995.
  Chloroacetaldehyde <=> Chloroacetic acid. Chloroacetaldehyde + NAD+ + H2O <=> Chloroacetic acid + NADH + H+ (R05286, EC 1.2.1.3). Catalysed by aldehyde dehydrogenase (NAD+): ACLB9Y_06320.
  trans-3-Chloro-2-propene-1-ol <=> trans-3-Chloroallyl aldehyde. trans-3-Chloro-2-propene-1-ol + NAD+ <=> trans-3-Chloroallyl aldehyde + NADH + H+ (R05233, EC 1.1.1.1). Catalysed by alcohol dehydrogenase, propanol-preferring: adhP.
  trans-3-Chloroallyl aldehyde <=> trans-3-Chloroacrylic acid. trans-3-Chloroallyl aldehyde + H2O <=> trans-3-Chloroacrylic acid + 2 H+ (R05237, EC 1.2.1.3). Catalysed by aldehyde dehydrogenase (NAD+): ACLB9Y_06320.
  cis-3-Chloro-2-propene-1-ol <=> cis-3-Chloroallyl aldehyde. cis-3-Chloro-2-propene-1-ol + NAD+ <=> cis-3-Chloroallyl aldehyde + NADH + H+ (R05234, EC 1.1.1.1). Catalysed by alcohol dehydrogenase, propanol-preferring: adhP.
  cis-3-Chloroallyl aldehyde <=> cis-3-Chloroacrylic acid. cis-3-Chloroallyl aldehyde + H2O <=> cis-3-Chloroacrylic acid + 2 H+ (R05238, EC 1.2.1.3). Catalysed by aldehyde dehydrogenase (NAD+): ACLB9Y_06320.
  Benzoylacetyl-CoA <=> Benzoyl-CoA. Benzoylacetyl-CoA + CoA <=> Benzoyl-CoA + Acetyl-CoA (R05506, EC 2.3.1.16). Catalysed by acetyl-CoA acyltransferase: ACLB9Y_07895.
  1-Hydroxymethylnaphthalene <=> 1-Naphthaldehyde. 1-Hydroxymethylnaphthalene + NAD+ <=> 1-Naphthaldehyde + NADH + H+ (R06917, EC 1.1.1.1). Catalysed by alcohol dehydrogenase, propanol-preferring: adhP.
  (2-Naphthyl)methanol <=> 2-Naphthaldehyde. (2-Naphthyl)methanol + NAD+ <=> 2-Naphthaldehyde + NADH + H+ (R06927, EC 1.1.1.1). Catalysed by alcohol dehydrogenase, propanol-preferring: adhP.
  2-Aminoethylphosphonate <=> Phosphonoacetaldehyde. 2-Aminoethylphosphonate + Oxygen + H2O <=> Phosphonoacetaldehyde + Ammonia + Hydrogen peroxide (R13389, EC 1.5.3.27). Catalysed by 2-(methylaminoethyl)phosphonate oxidase: ACLB9Y_05100.
  3,24-Dioxocholest-4-en-26-oyl-CoA <=> 3-Oxochol-4-en-24-oyl-CoA. 3,24-Dioxocholest-4-en-26-oyl-CoA + CoA <=> 3-Oxochol-4-en-24-oyl-CoA + Propanoyl-CoA (R13467, EC 2.3.1.16). Catalysed by acetyl-CoA acyltransferase: ACLB9Y_07895.
  3,22-Dioxochol-4-en-24-oyl-CoA <=> 3-Oxopregnene-20-carboxyl-CoA. 3,22-Dioxochol-4-en-24-oyl-CoA + CoA <=> 3-Oxopregnene-20-carboxyl-CoA + Acetyl-CoA (R13471, EC 2.3.1.16). Catalysed by acetyl-CoA acyltransferase: ACLB9Y_07895.
  3-[(3aS,4S,5R,7aS)-5-Hydroxy-7a-methyl-1-oxooctahydro-1H-inden-4-yl]-3-oxopropanoyl-CoA <=> (3aS,4S,5R,7aS)-5-Hydroxy-7a-methyl-1-oxooctahydro-1H-indene-4-carboxyl-CoA + Acetyl-CoA. 3-[(3aS,4S,5R,7aS)-5-Hydroxy-7a-methyl-1-oxooctahydro-1H-inden-4-yl]-3-oxopropanoyl-CoA + CoA <=> (3aS,4S,5R,7aS)-5-Hydroxy-7a-methyl-1-oxooctahydro-1H-indene-4-carboxyl-CoA + Acetyl-CoA (R13479, EC 2.3.1.16). Catalysed by acetyl-CoA acyltransferase: ACLB9Y_07895.
  9-Carboxy-6-methyl-3,7-dioxononanoyl-CoA <=> 7-Carboxy-4-methyl-5-oxoheptanoyl-CoA. 9-Carboxy-6-methyl-3,7-dioxononanoyl-CoA + CoA <=> 7-Carboxy-4-methyl-5-oxoheptanoyl-CoA + Acetyl-CoA (R13483, EC 2.3.1.16). Catalysed by acetyl-CoA acyltransferase: ACLB9Y_07895.

Other genes on the map:
  kduI (ACLB9Y_14600): (GenBank) 5-dehydro-4-deoxy-D-glucuronate isomerase [K01815; EC 5.3.1.17]
  ACLB9Y_14660: cupin domain-containing protein [K26933; EC 4.2.99.25]

Modules complete in this genome:
  Pentose phosphate pathway, non-oxidative phase, fructose-6P => ribose-5P (M00007)
  Galacturonate degradation, bacteria, galacturonate => pyruvate + glyceraldehyde-3P (M00631)
  CAM (Crassulacean acid metabolism), dark (M00168)
